One subsystem of Gut microbiome atlas model msp_0205, a genome-scale metabolic model of Firmicutes bacterium CAG:124 (metagenomic species pangenome msp_0205): 11 reactions.
The model file names no subsystems; reactions are grouped by the subsystem or pathway that their identifiers have in BiGG, VMH, KEGG or MetaCyc, so a group may be only a fragment of its pathway.

1. L-Histidine ammonia-lyase, EC 4.3.1.3
   L-Histidine <-> NH3 + Urocanate  (cytosol)

2. 4-imidazolone-5-propanoate amidohydrolase, EC 3.5.2.7
   H2O + 4-Imidazolone-5-propanoate -> N-Formimino-L-glutamate  (cytosol)

3. 5-Formiminotetrahydrofolate:L-glutamate N-formiminotransferase, EC 2.1.2.5
   L-Glutamate + 5-Formiminotetrahydrofolate <-> Tetrahydrofolate + N-Formimino-L-glutamate  (cytosol)

4. 4,5-Dihydro-4-oxo-5-imidazolepropanoate hydro-lyase, EC 4.2.1.49
   4-Imidazolone-5-propanoate -> H2O + Urocanate  (cytosol)

5. L-Histidinol-phosphate phosphohydrolase, EC 3.1.3.15
   H2O + L-histidinol-phosphate -> Phosphate + H+ + L-Histidinol  (cytosol)

6. 5-Amino-2-oxopentanoate:2-oxoglutarate aminotransferase, EC 2.6.1.9
   2-Oxoglutarate + L-histidinol-phosphate <-> L-Glutamate + imidazole acetol-phosphate  (cytosol)

7. Phosphoribosyl-ATP pyrophosphohydrolase, EC 3.6.1.31
   H2O + Phosphoribosyl-ATP -> PPi + Phosphoribosyl-AMP  (cytosol)

8. 1-(5-phospho-D-ribosyl)-AMP 1,6-hydrolase, EC 3.5.4.19
   H2O + Phosphoribosyl-AMP <-> phosphoribosylformiminoaicar-phosphate  (cytosol)

9. N-(5'-Phospho-D-ribosylformimino)-5-amino-1-, EC 5.3.1.16
   phosphoribosylformiminoaicar-phosphate <-> phosphoribulosylformimino-AICAR-phosphate  (cytosol)

10. Imidazole-glycerol-3-phosphate synthase, EC 2.4.2.-, 4.1.3.-, 4.3.2.10
   L-Glutamine + phosphoribulosylformimino-AICAR-phosphate -> L-Glutamate + H+ + D-erythro-imidazol-glycerol-phosphate + AICAR  (cytosol)

11. Imidazole acetaldehyde:NAD+ oxidoreductase, EC 1.2.1.3
   H2O + NAD + Imidazole acetaldehyde -> NADH + 2 H+ + 4-Imidazoleacetate  (cytosol)

Subsystem: Histidine metabolism